Path2Models BMID000000141684: Nitrotoluene degradation
Organism: Agrobacterium vitis (strain S4 / ATCC BAA-846)
4 reactions and 2 genes.
The model assigns no subsystems; reactions are grouped by the KEGG pathway of their KEGG reaction, so a group may be only a fragment of its pathway. Arrows are two-way because the pipeline did not curate directions.

1. R08034 (MNXR17778_i), EC 1.12.7.2, 1.12.99.6, 1.2.7.1, 1.2.7.4, 1.2.99.2, 2.1.1.245
   2,4-Diamino-6-nitrotoluene <=> 2,4-Diamino-6-hydroxylaminotoluene  (intracellular)
   Genes: Avi_5434

2. R08042 (MNXR17785_i), EC 1.-.-.-
   H2O + 2-hydroxylamino-4,6-dinitrotoluene + 2 NAD(+) <=> 2 H(+) + 2 NADH(2-) + 2,4,6-trinitrotoluene  (intracellular)
   Genes: Avi_3143

3. R08017 (MNXR17762_i), EC 1.-.-.-
   2 H(+) + 2 NADH(2-) + 2,4,6-trinitrotoluene <=> 4-hydroxylamino-2,6-dinitrotoluene + H2O + 2 NAD(+)  (intracellular)
   Genes: Avi_3143

4. R08014 (MNXR8970_i), EC 1.-.-.-, 1.7.1.-
   2 H(+) + 2,4,6-trinitrotoluene + 2 NADPH <=> 4-hydroxylamino-2,6-dinitrotoluene + H2O + 2 NADP(+)  (intracellular)
   Genes: Avi_3143

Genes: Avi_5434, Avi_3143